ecoli (brunosate21-a11y/Metabolic-Modeling-Workflow.): Cofactor and Prosthetic Group Biosynthesis
Organism: an organism or community that the file does not name
149 reactions and 158 genes.
The model file names no subsystems; reactions are grouped by the subsystem or pathway that their identifiers have in BiGG, VMH, KEGG or MetaCyc, so a group may be only a fragment of its pathway.

1. P-aminobenzoyl-glutamate hydrolase
   4-aminobenzoyl-glutamate + H2O <-> 4-Aminobenzoate + L-Glutamate  (cytosol)
   Genes: NP_415853.1 and NP_415854.4

2. Dihydropteroate synthase, EC 2.5.1.15
   4-Aminobenzoate + 6-hydroxymethyl-dihydropterin pyrophosphate -> Dihydropteroate + Diphosphate  (cytosol)
   Genes: NP_417644.4

3. Dihydrofolate synthase, EC 6.3.2.12, 6.3.2.17
   ATP + Dihydropteroate + L-Glutamate -> ADP + 7,8-Dihydrofolate + H+ + Phosphate  (cytosol)
   Genes: NP_416818.1

4. Dihydrofolate reductase, EC 1.5.1.3
   7,8-Dihydrofolate + H+ + Nicotinamide adenine dinucleotide phosphate - reduced <-> Nicotinamide adenine dinucleotide phosphate + 5,6,7,8-Tetrahydrofolate  (cytosol)
   Genes: NP_414590.1 or NP_416123.1

5. Gamma-glutamylcysteine synthetase, EC 6.3.2.2
   ATP + L-Cysteine + L-Glutamate -> ADP + Gamma-L-Glutamyl-L-cysteine + H+ + Phosphate  (cytosol)
   Genes: NP_417173.1

6. Glutathione synthetase, EC 6.3.2.3
   ATP + Gamma-L-Glutamyl-L-cysteine + Glycine -> ADP + Reduced glutathione + H+ + Phosphate  (cytosol)
   Genes: NP_417422.1

7. Formaldehyde glutathione ligase (spontaneous), EC 4.4.1.22
   Formaldehyde + Reduced glutathione <-> Hydroxymethylglutathione  (cytosol)
   Genes: none (spontaneous)

8. Formaldehyde dehydrogenase, EC 1.1.1.284
   Hydroxymethylglutathione + Nicotinamide adenine dinucleotide <-> S-Formylglutathione + H+ + Nicotinamide adenine dinucleotide - reduced  (cytosol)
   Genes: NP_414890.1

9. S-Formylglutathione hydralase, EC 3.1.2.12
   S-Formylglutathione + H2O -> Formate + Reduced glutathione + H+  (cytosol)
   Genes: NP_414889.1 or NP_416659.1

10. Glutathione oxidoreductase, EC 1.8.1.7
   Oxidized glutathione + H+ + Nicotinamide adenine dinucleotide phosphate - reduced <-> 2 Reduced glutathione + Nicotinamide adenine dinucleotide phosphate  (cytosol)
   Genes: NP_417957.1

11. Glutamyl-tRNA synthetase, EC 6.1.1.17, 6.1.1.24
   ATP + L-Glutamate + TRNA (Glu) -> AMP + L-Glutamyl-tRNA(Glu) + Diphosphate  (cytosol)
   Genes: NP_414686.3 or NP_416899.1

12. Glutamyl-tRNA reductase, EC 1.2.1.70
   L-Glutamyl-tRNA(Glu) + H+ + Nicotinamide adenine dinucleotide phosphate - reduced -> L-Glutamate 1-semialdehyde + Nicotinamide adenine dinucleotide phosphate + TRNA (Glu)  (cytosol)
   Genes: NP_415728.1

13. Glutamate-1-semialdehyde aminotransferase, EC 5.4.3.8
   L-Glutamate 1-semialdehyde <-> 5-Amino-4-oxopentanoate  (cytosol)
   Genes: NP_414696.1

14. Porphobilinogen synthase, EC 4.2.1.24
   2 5-Amino-4-oxopentanoate -> 2 H2O + H+ + Porphobilinogen  (cytosol)
   Genes: NP_414903.4

15. Hydroxymethylbilane synthase, EC 2.5.1.61, 4.3.1.8
   H2O + 4 Porphobilinogen -> Hydroxymethylbilane + 4 Ammonium  (cytosol)
   Genes: YP_026260.1

16. Uroporphyrinogen-III synthase, EC 4.2.1.75
   Hydroxymethylbilane -> H2O + Uroporphyrinogen III  (cytosol)
   Genes: NP_418248.1

17. Uroporphyrinogen methyltransferase, EC 2.1.1.107
   2 S-Adenosyl-L-methionine + Uroporphyrinogen III -> 2 S-Adenosyl-L-homocysteine + Dihydrosirohydrochlorin + H+  (cytosol)
   Genes: NP_417827.1 or NP_418247.1

18. Sirohydrochlorin dehydrogenase (NAD), EC 1.3.1.76
   Dihydrosirohydrochlorin + Nicotinamide adenine dinucleotide -> H+ + Nicotinamide adenine dinucleotide - reduced + Sirohydrochlorin  (cytosol)
   Genes: NP_417827.1

19. Sirohydrochlorin ferrochelatase, EC 4.99.1.4
   Fe2+ + Sirohydrochlorin -> 3 H+ + Siroheme  (cytosol)
   Genes: NP_417827.1

20. Uroporphyrinogen decarboxylase (uroporphyrinogen III), EC 4.1.1.37
   4 H+ + Uroporphyrinogen III -> 4 CO2 + Coproporphyrinogen III  (cytosol)
   Genes: NP_418425.1

21. Coproporphyrinogen oxidase (O2 required), EC 1.3.3.3
   Coproporphyrinogen III + 2 H+ + O2 -> 2 CO2 + 2 H2O + Protoporphyrinogen IX  (cytosol)
   Genes: NP_416931.1

22. Protoporphyrinogen oxidase (aerobic), EC 1.3.3.4
   1.5 O2 + Protoporphyrinogen IX -> 3 H2O + Protoporphyrin  (cytosol)
   Genes: NP_415730.1 or NP_418246.1 or NP_418292.1

23. Ferrochelatase, EC 4.99.1.1
   Fe2+ + Protoporphyrin -> 2 H+ + Protoheme  (cytosol)
   Genes: NP_415008.1 or NP_415538.1 or NP_416926.4

24. Heme O synthase, EC 2.5.1.-
   Farnesyl diphosphate + H2O + Protoheme -> Heme O C49H56FeN4O5 + Diphosphate  (cytosol)
   Genes: NP_414962.1

25. Protoporphyrinogen oxidase (anaerobic), EC 1.3.3.4
   3 Fumarate + Protoporphyrinogen IX -> Protoporphyrin + 3 Succinate  (cytosol)
   Genes: NP_418292.1

26. Oxygen Independent coproporphyrinogen-III oxidase, EC 1.3.98.3, 1.3.99.22
   2 S-Adenosyl-L-methionine + Coproporphyrinogen III -> 2 CO2 + 2 5'-Deoxyadenosine + 2 L-Methionine + Protoporphyrinogen IX  (cytosol)
   Genes: NP_417430.1 or NP_418303.2

27. 5'-deoxyadenosine nuclosidase
   5'-Deoxyadenosine + H2O -> 5'-deoxyribose + Adenine  (cytosol)
   Genes: NP_414701.1

28. O-Phospho-4-hydroxy-L-threonine:2-oxoglutarate aminotransferase, EC 2.6.1.52
   L-Glutamate + 2-Oxo-3-hydroxy-4-phosphobutanoate <-> 2-Oxoglutarate + O-Phospho-4-hydroxy-L-threonine  (cytosol)
   Genes: NP_415427.1

29. 2-oxoglutarate decarboxylase, EC 4.1.1.71
   2-Oxoglutarate + H+ + Thiamine diphosphate -> CO2 + Succinate semialdehyde-thiamin diphosphate anion  (cytosol)
   Genes: NP_416767.1

30. 2-succinyl-6-hydroxy-2,4-cyclohexadiene 1-carboxylate synthase
   Isochorismate + Succinate semialdehyde-thiamin diphosphate anion -> 2-Succinyl-6-hydroxy-2,4-cyclohexadiene-1-carboxylate + Pyruvate + Thiamine diphosphate  (cytosol)
   Genes: NP_416767.1

31. O-succinylbenzoate-CoA synthase, EC 4.2.1.113
   2-Succinyl-6-hydroxy-2,4-cyclohexadiene-1-carboxylate -> H2O + O-Succinylbenzoate  (cytosol)
   Genes: NP_416764.1

32. O-succinylbenzoate-CoA ligase, EC 6.2.1.26
   ATP + Coenzyme A + O-Succinylbenzoate -> AMP + Diphosphate + O-Succinylbenzoyl-CoA  (cytosol)
   Genes: NP_416763.1

33. 1,4-dihydroxy-2-napthoyl-CoA synthase
   H+ + O-Succinylbenzoyl-CoA -> 1,4-dihydroxy-2-napthoyl-CoA + H2O  (cytosol)
   Genes: NP_416765.1

34. 1,4-dihydroxy-2-napthoyl-CoA thioesterase
   1,4-dihydroxy-2-napthoyl-CoA + H2O -> Coenzyme A + 1,4-Dihydroxy-2-naphthoate + H+  (cytosol)
   Genes: NP_415264.1 or NP_416201.1

35. 1,4-dihydroxy-2-naphthoate octaprenyltransferase, EC 2.5.1.74
   1,4-Dihydroxy-2-naphthoate + H+ + All-trans-Octaprenyl diphosphate -> 2-Demethylmenaquinol 8 + CO2 + Diphosphate  (cytosol)
   Genes: NP_418365.1

36. S-adenosylmethione:2-demthylmenaquinole methyltransferase (menaquinone 8), EC 2.1.1.163
   2-Demethylmenaquinol 8 + S-Adenosyl-L-methionine -> S-Adenosyl-L-homocysteine + H+ + Menaquinol 8  (cytosol)
   Genes: NP_417070.2 or YP_026269.1

37. Naphthoate synthase, EC 4.1.3.36
   O-Succinylbenzoyl-CoA -> Coenzyme A + 1,4-Dihydroxy-2-naphthoate  (cytosol)
   Genes: NP_416765.1

38. 1-deoxy-D-xylulose 5-phosphate synthase, EC 2.2.1.7
   Glyceraldehyde 3-phosphate + H+ + Pyruvate -> CO2 + 1-deoxy-D-xylulose 5-phosphate  (cytosol)
   Genes: NP_414954.1

39. 1-deoxy-D-xylulose reductoisomerase, EC 1.1.1.267
   1-deoxy-D-xylulose 5-phosphate + H+ + Nicotinamide adenine dinucleotide phosphate - reduced -> 2-C-methyl-D-erythritol 4-phosphate + Nicotinamide adenine dinucleotide phosphate  (cytosol)
   Genes: NP_414715.1

40. 2-C-methyl-D-erythritol 4-phosphate cytidylyltransferase, EC 2.7.7.60
   2-C-methyl-D-erythritol 4-phosphate + CTP + H+ -> 4-(cytidine 5'-diphospho)-2-C-methyl-D-erythritol + Diphosphate  (cytosol)
   Genes: NP_417227.1

41. 4-(cytidine 5'-diphospho)-2-C-methyl-D-erythritol kinase, EC 2.7.1.148
   4-(cytidine 5'-diphospho)-2-C-methyl-D-erythritol + ATP -> 2-phospho-4-(cytidine 5'-diphospho)-2-C-methyl-D-erythritol + ADP + H+  (cytosol)
   Genes: NP_415726.1

42. 2-C-methyl-D-erythritol 2,4-cyclodiphosphate synthase, EC 4.6.1.12
   2-phospho-4-(cytidine 5'-diphospho)-2-C-methyl-D-erythritol -> 2-C-methyl-D-erythritol 2,4-cyclodiphosphate + CMP  (cytosol)
   Genes: NP_417226.1

43. 2C-methyl-D-erythritol 2,4 cyclodiphosphate dehydratase
   2-C-methyl-D-erythritol 2,4-cyclodiphosphate + Nicotinamide adenine dinucleotide - reduced -> 1-hydroxy-2-methyl-2-(E)-butenyl 4-diphosphate + H2O + Nicotinamide adenine dinucleotide  (cytosol)
   Genes: NP_417010.1

44. 1-hydroxy-2-methyl-2-(E)-butenyl 4-diphosphate reductase (dmpp), EC 1.17.1.2
   1-hydroxy-2-methyl-2-(E)-butenyl 4-diphosphate + H+ + Nicotinamide adenine dinucleotide - reduced -> Dimethylallyl diphosphate + H2O + Nicotinamide adenine dinucleotide  (cytosol)
   Genes: NP_414570.1 or NP_415431.1

45. Dimethylallyltranstransferase, EC 2.5.1.1
   Dimethylallyl diphosphate + Isopentenyl diphosphate -> Geranyl diphosphate + Diphosphate  (cytosol)
   Genes: NP_414955.1

46. Geranyltranstransferase, EC 2.5.1.10
   Geranyl diphosphate + Isopentenyl diphosphate -> Farnesyl diphosphate + Diphosphate  (cytosol)
   Genes: NP_414955.1

47. Octaprenyl pyrophosphate synthase, EC 2.5.1.90
   Farnesyl diphosphate + 5 Isopentenyl diphosphate -> All-trans-Octaprenyl diphosphate + 5 Diphosphate  (cytosol)
   Genes: NP_417654.1

48. Hydroxybenzoate octaprenyltransferase, EC 2.5.1.39
   4-Hydroxybenzoate + All-trans-Octaprenyl diphosphate -> 3-Octaprenyl-4-hydroxybenzoate + Diphosphate  (cytosol)
   Genes: NP_418464.1

49. Octaprenyl-hydroxybenzoate decarboxylase, EC 4.1.1.98
   3-Octaprenyl-4-hydroxybenzoate + H+ -> 2-Octaprenylphenol + CO2  (cytosol)
   Genes: NP_416814.1 or NP_418285.1 or (NP_416814.1 and NP_418285.1)

50. 2-Octaprenylphenol hydroxylase
   2-Octaprenylphenol + 0.5 O2 -> 2-Octaprenyl-6-hydroxyphenol  (cytosol)
   Genes: NP_418279.1

51. 2-Octaprenylphenol hydroxylase (NADPH)
   2-Octaprenylphenol + H+ + Nicotinamide adenine dinucleotide phosphate - reduced + O2 -> 2-Octaprenyl-6-hydroxyphenol + H2O + Nicotinamide adenine dinucleotide phosphate  (cytosol)
   Genes: NP_417382.1

52. Undecaprenyl diphosphate synthase, EC 2.5.1.31
   Farnesyl diphosphate + 8 Isopentenyl diphosphate + H+ -> 8 Diphosphate + Undecaprenyl diphosphate  (cytosol)
   Genes: NP_414716.1

53. Isopentenyl-diphosphate D-isomerase, EC 5.3.3.2
   Isopentenyl diphosphate <-> Dimethylallyl diphosphate  (cytosol)
   Genes: NP_416802.1 or NP_417365.1

54. 1-hydroxy-2-methyl-2-(E)-butenyl 4-diphosphate reductase (ipdp), EC 1.17.1.2
   1-hydroxy-2-methyl-2-(E)-butenyl 4-diphosphate + H+ + Nicotinamide adenine dinucleotide - reduced -> H2O + Isopentenyl diphosphate + Nicotinamide adenine dinucleotide  (cytosol)
   Genes: NP_414570.1 or NP_415431.1

55. Pyridoxine 5'-phosphate synthase
   1-deoxy-D-xylulose 5-phosphate + Nicotinamide adenine dinucleotide + O-Phospho-4-hydroxy-L-threonine -> CO2 + 2 H2O + H+ + Nicotinamide adenine dinucleotide - reduced + Pyridoxine 5'-phosphate + Phosphate  (cytosol)
   Genes: NP_417059.1 or (NP_414594.1 and NP_417059.1)

56. Pyridoxine 5'-phosphate oxidase, EC 1.4.3.5
   O2 + Pyridoxine 5'-phosphate -> Hydrogen peroxide + Pyridoxal 5'-phosphate  (cytosol)
   Genes: NP_416155.1

57. D-alanine transaminase
   D-Alanine + Pyridoxal 5'-phosphate -> Pyridoxamine 5'-phosphate + Pyruvate  (cytosol)
   Genes: NP_415391.1 or NP_417046.1

58. Pyridoxamine 5'-phosphate oxidase, EC 1.4.3.5
   H2O + O2 + Pyridoxamine 5'-phosphate -> Hydrogen peroxide + Ammonium + Pyridoxal 5'-phosphate  (cytosol)
   Genes: NP_416155.1

59. Alanine transaminase
   L-Alanine + Pyridoxal 5'-phosphate -> Pyridoxamine 5'-phosphate + Pyruvate  (cytosol)
   Genes: NP_415391.1 or NP_417046.1

60. Pyridoxal 5-phosphate phosphatase, EC 3.1.3.74
   H2O + Pyridoxal 5'-phosphate -> Phosphate + Pyridoxal  (cytosol)
   Genes: NP_414980.2 or NP_415201.1 or NP_415287.1 or YP_026267.1

61. Pyridoxal kinase, EC 2.7.1.35
   ATP + Pyridoxal -> ADP + H+ + Pyridoxal 5'-phosphate  (cytosol)
   Genes: NP_416153.1 or NP_416913.1

62. Pyridoxine 5-phosphate phosphatase, EC 3.1.3.74
   H2O + Pyridoxine 5'-phosphate -> Phosphate + Pyridoxine  (cytosol)
   Genes: NP_415287.1

63. Pyridoxine kinase, EC 2.7.1.35
   ATP + Pyridoxine -> ADP + H+ + Pyridoxine 5'-phosphate  (cytosol)
   Genes: NP_416913.1

64. Thiazole phosphate synthesis
   ATP + L-Cysteine + 1-deoxy-D-xylulose 5-phosphate + L-Tyrosine -> 4-Hydroxy-benzyl alcohol + 4-Methyl-5-(2-phosphoethyl)-thiazole + L-Alanine + AMP + CO2 + H2O + H+ + Diphosphate  (cytosol)
   Genes: NP_414958.4 or NP_417292.1 or (NP_414957.1 and NP_418418.2 and YP_026169.1) or (NP_414957.1 and NP_417292.1 and NP_418417.1 and NP_418418.2 and YP_026169.1) or (NP_414957.1 and NP_418417.1 and NP_418418.2 and NP_418420.4 and YP_026169.1) or (NP_414957.1 and NP_418417.1 and NP_418418.2 and NP_418420.4 and YP_026169.1 and YP_026279.1)

65. Thiamine-phosphate diphosphorylase, EC 2.5.1.3
   2-Methyl-4-amino-5-hydroxymethylpyrimidine diphosphate + 4-Methyl-5-(2-phosphoethyl)-thiazole + H+ -> Diphosphate + Thiamin monophosphate  (cytosol)
   Genes: NP_418421.1

66. Thiamine-phosphate kinase, EC 2.7.4.16
   ATP + Thiamin monophosphate -> ADP + Thiamine diphosphate  (cytosol)
   Genes: NP_414951.1 or NP_414957.1

67. Thiamin pyrophosphatase, EC 3.6.1.-, 3.6.1.15
   H2O + Thiamine diphosphate -> H+ + Phosphate + Thiamin monophosphate  (cytosol)
   Genes: NP_415652.1

68. 2-succinyl-5-enolpyruvyl-6-hydroxy-3-cyclohexene-1-carboxylate synthase, EC 2.2.1.9
   2-Oxoglutarate + H+ + Isochorismate -> 2-succinyl-5-enolpyruvyl-6-hydroxy-3-cyclohexene-1-carboxylate + CO2  (cytosol)
   Genes: NP_416767.1

69. 2-succinyl-6-hydroxy-2,4-cyclohexadiene 1-carboxylate synthase, EC 4.2.99.20
   2-succinyl-5-enolpyruvyl-6-hydroxy-3-cyclohexene-1-carboxylate -> 2-Succinyl-6-hydroxy-2,4-cyclohexadiene-1-carboxylate + Pyruvate  (cytosol)
   Genes: NP_416766.1

70. 4-Hydroxy-L-threonine synthase, EC 4.2.3.1
   H2O + O-Phospho-4-hydroxy-L-threonine -> 4-Hydroxy-L-threonine + Phosphate  (cytosol)
   Genes: NP_414545.1

71. 4-Hydroxy-L-threonine kinase, EC 2.7.1
   4-Hydroxy-L-threonine + ATP -> ADP + H+ + O-Phospho-4-hydroxy-L-threonine  (cytosol)
   Genes: NP_414544.1

72. 4-amino-4-deoxychorismate synthase, EC 2.6.1.85
   Chorismate + L-Glutamine -> 4-amino-4-deoxychorismate + L-Glutamate  (cytosol)
   Genes: NP_416326.1 and NP_417819.1

73. 4-aminobenzoate synthase, EC 4.1.3.38
   4-amino-4-deoxychorismate -> 4-Aminobenzoate + H+ + Pyruvate  (cytosol)
   Genes: NP_415614.1 or NP_418463.4

74. S-adenosylmethione:2-demethylmenaquinone methyltransferase
   2-Demethylmenaquinone 8 + S-Adenosyl-L-methionine -> S-Adenosyl-L-homocysteine + H+ + Menaquinone 8  (cytosol)
   Genes: NP_414746.1 or YP_026269.1

75. L-aspartate oxidase
   L-Aspartate + Menaquinone 8 -> H+ + Iminoaspartate + Menaquinol 8  (cytosol)
   Genes: NP_417069.1

76. Quinolinate synthase, EC 2.5.1.72
   Dihydroxyacetone phosphate + Iminoaspartate -> 2 H2O + Phosphate + Quinolinate  (cytosol)
   Genes: NP_415271.1

77. Nicotinate-nucleotide diphosphorylase (carboxylating), EC 2.4.2.19
   2 H+ + 5-Phospho-alpha-D-ribose 1-diphosphate + Quinolinate -> CO2 + Nicotinate D-ribonucleotide + Diphosphate  (cytosol)
   Genes: NP_414651.1

78. 4-amino-2-methyl-5-phosphomethylpyrimidine synthetase
   5-amino-1-(5-phospho-D-ribosyl)imidazole + H2O + Nicotinamide adenine dinucleotide -> 4-Amino-2-methyl-5-phosphomethylpyrimidine + 2 Formate + 3 H+ + Nicotinamide adenine dinucleotide - reduced  (cytosol)
   Genes: NP_418422.1

79. Phosphomethylpyrimidine kinase, EC 2.7.4.7
   4-Amino-2-methyl-5-phosphomethylpyrimidine + ATP -> 2-Methyl-4-amino-5-hydroxymethylpyrimidine diphosphate + ADP  (cytosol)
   Genes: NP_416606.1

80. 2-Methyl-4-amino-5-hydroxymethylpyrimidine diphosphatase
   2-Methyl-4-amino-5-hydroxymethylpyrimidine diphosphate + H2O -> 4-Amino-2-methyl-5-phosphomethylpyrimidine + H+ + Phosphate  (cytosol)
   Genes: NP_414980.2 or NP_415652.1

81. Aspartate 1-decarboxylase, EC 4.1.1.11, 4.1.1.15
   L-Aspartate + H+ -> Beta-Alanine + CO2  (cytosol)
   Genes: NP_414673.1

82. Pantothenate synthase, EC 6.3.2.1
   Beta-Alanine + ATP + (R)-Pantoate -> AMP + H+ + (R)-Pantothenate + Diphosphate  (cytosol)
   Genes: NP_414675.1

83. Pantothenate kinase, EC 2.7.1.33
   ATP + (R)-Pantothenate -> D-4'-Phosphopantothenate + ADP + H+  (cytosol)
   Genes: NP_417403.1 or NP_418405.1

84. Phosphopantothenate-cysteine ligase, EC 6.3.2.5
   D-4'-Phosphopantothenate + CTP + L-Cysteine -> N-((R)-4-Phosphopantothenoyl)-L-cysteine + CMP + H+ + Diphosphate  (cytosol)
   Genes: NP_418096.4

85. Phosphopantothenoylcysteine decarboxylase, EC 4.1.1.36
   N-((R)-4-Phosphopantothenoyl)-L-cysteine + H+ -> CO2 + Pantetheine 4'-phosphate  (cytosol)
   Genes: NP_418096.4

86. Pantetheine-phosphate adenylyltransferase, EC 2.7.7.3
   ATP + H+ + Pantetheine 4'-phosphate -> Dephospho-CoA + Diphosphate  (cytosol)
   Genes: NP_418091.1

87. Dephospho-CoA kinase, EC 2.7.1.24
   ATP + Dephospho-CoA -> ADP + Coenzyme A + H+  (cytosol)
   Genes: NP_414645.1

88. L-aspartate oxidase
   L-Aspartate + Ubiquinone-8 -> H+ + Iminoaspartate + Ubiquinol-8  (cytosol)
   Genes: NP_417069.1

89. L-aspartate oxidase, EC 1.5.99
   L-Aspartate + Fumarate -> H+ + Iminoaspartate + Succinate  (cytosol)
   Genes: NP_417069.1

90. L-aspartate oxidase, EC 1.4.3.16
   L-Aspartate + O2 -> Hydrogen peroxide + H+ + Iminoaspartate  (cytosol)
   Genes: NP_417069.1

91. Chorismate pyruvate lyase, EC 4.1.3.40
   Chorismate -> 4-Hydroxybenzoate + Pyruvate  (cytosol)
   Genes: NP_415614.1 or NP_418463.4

92. Cob I yrinate a c diamide adenosyltransferase 1
   ATP + Cob-I-yrinate-a-c-diamide + H+ <-> Adenosyl-cobyrinate-a-c-diamide + Inorganic triphosphate  (cytosol)
   Genes: NP_415786.1

93. Cob I yrinate a c diamide adenosyltransferase 2
   ATP + Cob-I-yrinate-a-c-diamide + H2O -> Adenosyl-cobyrinate-a-c-diamide + Phosphate + Diphosphate  (cytosol)
   Genes: NP_416954.1

94. 3,4-Dihydroxy-2-butanone-4-phosphate synthase, EC 4.1.99.12
   D-Ribulose 5-phosphate -> 3,4-dihydroxy-2-butanone 4-phosphate + Formate  (cytosol)
   Genes: NP_417513.1

95. Riboflavin synthase, EC 2.5.1.78, 2.5.1.9
   4-(1-D-Ribitylamino)-5-aminouracil + 3,4-dihydroxy-2-butanone 4-phosphate -> 6,7-Dimethyl-8-(1-D-ribityl)lumazine + 2 H2O + Phosphate  (cytosol)
   Genes: NP_414949.1 or NP_416179.1

96. Riboflavin synthase, EC 2.5.1.9
   2 6,7-Dimethyl-8-(1-D-ribityl)lumazine -> 4-(1-D-Ribitylamino)-5-aminouracil + Riboflavin C17H20N4O6  (cytosol)
   Genes: NP_414949.1 or NP_416179.1

97. Flavin reductase, EC 1.5.1.30, 1.5.1.41
   H+ + Nicotinamide adenine dinucleotide phosphate - reduced + Riboflavin C17H20N4O6 -> Nicotinamide adenine dinucleotide phosphate + Reduced riboflavin  (cytosol)
   Genes: NP_418286.1 or (NP_417243.1 and NP_417244.1)

98. Flavin reductase (NAD), EC 1.5.1.36, 1.5.1.41
   H+ + Nicotinamide adenine dinucleotide - reduced + Riboflavin C17H20N4O6 -> Nicotinamide adenine dinucleotide + Reduced riboflavin  (cytosol)
   Genes: NP_418286.1

99. Riboflavin kinase, EC 2.7.1.26
   ATP + Riboflavin C17H20N4O6 -> ADP + FMN C17H19N4O9P + H+  (cytosol)
   Genes: NP_414566.1

100. FMN adenylyltransferase, EC 2.7.7.2
   ATP + FMN C17H19N4O9P + H+ -> Flavin adenine dinucleotide oxidized + Diphosphate  (cytosol)
   Genes: NP_414566.1

101. FMN reductase, EC 1.5.1.-, 1.5.1.36, 1.5.1.39, 1.5.1.41, 1.5.1.42
   FMN C17H19N4O9P + H+ + Nicotinamide adenine dinucleotide - reduced -> Reduced FMN + Nicotinamide adenine dinucleotide  (cytosol)
   Genes: NP_415457.1 or NP_418286.1

102. FMN reductase, EC 1.5.1.-, 1.5.1.38, 1.5.1.39
   FMN C17H19N4O9P + H+ + Nicotinamide adenine dinucleotide phosphate - reduced -> Reduced FMN + Nicotinamide adenine dinucleotide phosphate  (cytosol)
   Genes: NP_415457.1 or NP_418286.1 or (NP_417243.1 and NP_417244.1)

103. 2,3-dihydroxybenzoylserine hydrolase
   2,3-dihydroxybenzoylserine + H2O -> 2,3-Dihydroxybenzoate + L-Serine  (cytosol)

104. 2,3-dihydro-2,3-dihydroxybenzoate dehydrogenase, EC 1.3.1.28
   2,3-Dihydro-2,3-dihydroxybenzoate + Nicotinamide adenine dinucleotide <-> 2,3-Dihydroxybenzoate + H+ + Nicotinamide adenine dinucleotide - reduced  (cytosol)
   Genes: NP_415128.1 or NP_416641.1

105. 2,3-dihydroxybenzoate adenylate synthase, EC 2.7.7.58
   2,3-Dihydroxybenzoate + ATP + H+ -> (2,3-Dihydroxybenzoyl)adenylate + Diphosphate  (cytosol)
   Genes: NP_415126.1

106. Enterochelin synthase
   3 (2,3-Dihydroxybenzoyl)adenylate + 3 L-seryl-AMP -> 6 AMP + Enterochelin + 10 H+  (cytosol)
   Genes: NP_415115.2

107. (L-seryl)adenylate synthase
   ATP + H+ + L-Serine <-> Diphosphate + L-seryl-AMP  (cytosol)
   Genes: NP_415118.1

108. 1-Deoxy-D-xylulose kinase, EC 2.7.1
   ATP + 1-deoxy-D-xylulose -> ADP + 1-deoxy-D-xylulose 5-phosphate + H+  (cytosol)
   Genes: NP_418021.1

109. Erythrose 4-phosphate dehydrogenase, EC 1.2.1.72
   D-Erythrose 4-phosphate + H2O + Nicotinamide adenine dinucleotide <-> 4-Phospho-D-erythronate + 2 H+ + Nicotinamide adenine dinucleotide - reduced  (cytosol)
   Genes: NP_416293.1 or NP_417402.1

110. Erythronate 4-phosphate (4per) dehydrogenase, EC 1.1.1.290
   4-Phospho-D-erythronate + Nicotinamide adenine dinucleotide <-> H+ + Nicotinamide adenine dinucleotide - reduced + 2-Oxo-3-hydroxy-4-phosphobutanoate  (cytosol)
   Genes: NP_416823.1

111. FAD reductase, EC 1.5.1.36, 1.5.1.37, 1.5.1.45
   Flavin adenine dinucleotide oxidized + H+ + Nicotinamide adenine dinucleotide - reduced -> Flavin adenine dinucleotide reduced + Nicotinamide adenine dinucleotide  (cytosol)
   Genes: NP_418286.1

112. FAD reductase, EC 1.5.1.30, 1.5.1.45
   Flavin adenine dinucleotide oxidized + H+ + Nicotinamide adenine dinucleotide phosphate - reduced -> Flavin adenine dinucleotide reduced + Nicotinamide adenine dinucleotide phosphate  (cytosol)
   Genes: NP_417243.1 and NP_417244.1

113. GDP diphosphokinase, EC 2.7.6.5
   ATP + GDP -> AMP + H+ + Guanosine 3',5'-bis(diphosphate)  (cytosol)
   Genes: NP_417264.1 or NP_418107.1

114. Guanosine-3',5'-bis(diphosphate) 3'-diphosphatase, EC 3.1.7.2
   H2O + Guanosine 3',5'-bis(diphosphate) -> GDP + Diphosphate  (cytosol)
   Genes: NP_418107.1

115. Glutathione hydralase (periplasmic), EC 3.4.19.13
   Reduced glutathione + H2O -> Cys Gly + L-Glutamate  (periplasm)
   Genes: NP_417904.1

116. GTP cyclohydrolase I, EC 3.5.4.16
   GTP + H2O -> 2-Amino-4-hydroxy-6-(erythro-1,2,3-trihydroxypropyl)dihydropteridine triphosphate + Formate + H+  (cytosol)
   Genes: NP_416658.1

117. Dihydroneopterin triphosphate pyrophosphatase, EC 3.6.1.67
   2-Amino-4-hydroxy-6-(erythro-1,2,3-trihydroxypropyl)dihydropteridine triphosphate + H2O -> Dihydroneopterin monophosphate + H+ + Diphosphate  (cytosol)
   Genes: NP_414641.1 or NP_416379.1 or NP_417307.1 or YP_026263.3

118. Dihydroneopterin monophosphate dephosphorylase, EC 3.6.1.-
   Dihydroneopterin monophosphate + H2O -> Dihydroneopterin + Phosphate  (cytosol)
   Genes: NP_417307.1 or YP_026263.3

119. Dihydroneopterin aldolase reversible, EC 4.1.2.25
   Dihydroneopterin <-> 6-hydroxymethyl dihydropterin + Glycolaldehyde  (cytosol)
   Genes: NP_417530.2

120. 6-hydroxymethyl-dihydropterin pyrophosphokinase, EC 2.7.6.3
   6-hydroxymethyl dihydropterin + ATP -> 6-hydroxymethyl-dihydropterin pyrophosphate + AMP + H+  (cytosol)
   Genes: NP_414684.1

121. GTP cyclohydrolase II (25drapp), EC 3.5.4.25
   GTP + 3 H2O -> 2,5-Diamino-6-(ribosylamino)-4-(3H)-pyrimidinone 5'-phosphate + Formate + 2 H+ + Diphosphate  (cytosol)
   Genes: NP_415793.1

122. Diaminohydroxyphosphoribosylaminopryrimidine deaminase (25drapp), EC 3.5.4.26
   2,5-Diamino-6-(ribosylamino)-4-(3H)-pyrimidinone 5'-phosphate + H2O + H+ -> 5-Amino-6-(5'-phosphoribosylamino)uracil + Ammonium  (cytosol)
   Genes: NP_414948.1

123. 5-amino-6-(5-phosphoribosylamino)uracil reductase, EC 1.1.1.193
   5-Amino-6-(5'-phosphoribosylamino)uracil + H+ + Nicotinamide adenine dinucleotide phosphate - reduced -> 5-Amino-6-(5'-phosphoribitylamino)uracil + Nicotinamide adenine dinucleotide phosphate  (cytosol)
   Genes: NP_414948.1

124. Pyrimidine phosphatase, EC 3.1.3.-, 3.1.3.104
   5-Amino-6-(5'-phosphoribitylamino)uracil + H2O -> 4-(1-D-Ribitylamino)-5-aminouracil + Phosphate  (cytosol)
   Genes: NP_415365.4 or NP_416842.1 or NP_418257.1 or NP_418440.1

125. GTP diphosphokinase, EC 2.7.6.5
   ATP + GTP -> AMP + Guanosine 3'-diphosphate 5'-triphosphate + H+  (cytosol)
   Genes: NP_417264.1

126. Guanosine 3'-diphosphate 5'-triphosphate 3'-diphosphatase, EC 3.1.7.2
   Guanosine 3'-diphosphate 5'-triphosphate + H2O -> GTP + Diphosphate  (cytosol)
   Genes: NP_418107.1

127. Guanosine-5'-triphosphate,3'-diphosphate diphosphatase, EC 3.6.1.11, 3.6.1.40
   Guanosine 3'-diphosphate 5'-triphosphate + H2O -> H+ + Phosphate + Guanosine 3',5'-bis(diphosphate)  (cytosol)
   Genes: YP_026252.1

128. Hydroxymethylpyrimidine kinase (ATP), EC 2.7.1.49
   4-Amino-5-hydroxymethyl-2-methylpyrimidine + ATP -> 4-Amino-2-methyl-5-phosphomethylpyrimidine + ADP + H+  (cytosol)
   Genes: NP_416606.1 or NP_416913.1

129. Isochorismate synthase, EC 5.4.4.2
   Chorismate <-> Isochorismate  (cytosol)

130. Isochorismatase, EC 3.3.2.1
   H2O + Isochorismate -> 2,3-Dihydro-2,3-dihydroxybenzoate + Pyruvate  (cytosol)
   Genes: NP_415127.1 or NP_416381.2

131. Lipoate-ATP adenylate transferase, EC 2.7.7.63, 6.3.1.20
   ATP + Lipoate + H+ -> Lipoyl-AMP + Diphosphate  (cytosol)
   Genes: NP_418803.1

132. Lipoyl-adenylate protein ligase
   Lipoyl-AMP -> AMP + Lipoate (protein bound)  (cytosol)
   Genes: NP_418803.1

133. 3-methyl-2-oxobutanoate hydroxymethyltransferase, EC 2.1.2.11
   3-Methyl-2-oxobutanoate + H2O + 5,10-Methylenetetrahydrofolate -> 2-Dehydropantoate + 5,6,7,8-Tetrahydrofolate  (cytosol)
   Genes: NP_414676.1

134. 2-dehydropantoate 2-reductase, EC 1.1.1.169
   2-Dehydropantoate + H+ + Nicotinamide adenine dinucleotide phosphate - reduced -> Nicotinamide adenine dinucleotide phosphate + (R)-Pantoate  (cytosol)
   Genes: NP_414959.1 or NP_418222.1

135. NAD diphosphatase, EC 3.6.1.22, 3.6.1.9
   H2O + Nicotinamide adenine dinucleotide -> AMP + 2 H+ + NMN  (cytosol)
   Genes: NP_416906.1 or YP_026280.1

136. Nicotinamide-nucleotide adenylyltransferase, EC 2.7.7.1, 2.7.7.18
   ATP + H+ + NMN -> Nicotinamide adenine dinucleotide + Diphosphate  (cytosol)
   Genes: NP_415172.1 or NP_418807.4

137. Nicotinamide-nucleotide amidase, EC 3.5.1.42
   H2O + NMN -> Ammonium + Nicotinate D-ribonucleotide  (cytosol)
   Genes: NP_417180.1

138. NAD kinase, EC 2.7.1.23
   ATP + Nicotinamide adenine dinucleotide -> ADP + H+ + Nicotinamide adenine dinucleotide phosphate  (cytosol)
   Genes: NP_417105.1

139. NAD synthase (nh3), EC 6.3.1.5, 6.3.5.1
   ATP + Deamino-NAD+ + Ammonium -> AMP + H+ + Nicotinamide adenine dinucleotide + Diphosphate  (cytosol)
   Genes: NP_416254.1

140. Nmn hydrolysis, EC 3.1.3.-, 3.1.3.5
   H2O + NMN -> Phosphate + N Ribosylnicotinamide  (extracellular space)
   Genes: NP_417245.1

141. Nicotinamidase, EC 3.5.1.19
   H2O + Nicotinamide -> Nicotinate + Ammonium  (cytosol)
   Genes: NP_416282.4 or NP_417622.2

142. Nicotinic acid mononucleotide pyrophosphorylase, EC 6.3.4.21
   ATP + H2O + Nicotinate + 5-Phospho-alpha-D-ribose 1-diphosphate -> ADP + Nicotinate D-ribonucleotide + Phosphate + Diphosphate  (cytosol)
   Genes: NP_415451.1

143. Pyridoxamine kinase, EC 2.7.1.35
   ATP + Pyridoxamine -> ADP + H+ + Pyridoxamine 5'-phosphate  (cytosol)
   Genes: NP_416913.1

144. Ribosylnicotinamide kinase, EC 2.7.1.22
   ATP + N Ribosylnicotinamide -> ADP + H+ + NMN  (cytosol)
   Genes: NP_418807.4

145. Thiamine kinase, EC 2.7.1.89
   ATP + Thiamin -> ADP + H+ + Thiamin monophosphate  (cytosol)
   Genes: NP_415624.1

146. Fe(III) reduction
   Flavin adenine dinucleotide reduced + 2 Iron (Fe3+) -> Flavin adenine dinucleotide oxidized + 2 Fe2+ + 2 H+  (cytosol)
   Genes: NP_418286.1

147. Iron-sulfur cluster repair
   [3Fe-4S] damaged iron-sulfur cluster + Fe2+ -> [4Fe-4S] iron-sulfur cluster  (cytosol)
   Genes: NP_418630.1

148. Iron-sulfur cluster damage (peroxide, spontaneous)
   2 [4Fe-4S] iron-sulfur cluster + Hydrogen peroxide + 2 H+ -> 2 [3Fe-4S] damaged iron-sulfur cluster + 2 Iron (Fe3+) + 2 H2O  (cytosol)
   Genes: none (spontaneous)

149. Iron-sulfur cluster damage (nitrous oxide, spontaneous)
   2 [4Fe-4S] iron-sulfur cluster + 2 H+ + 2 Nitric oxide -> 2 [3Fe-4S] damaged iron-sulfur cluster + 2 Iron (Fe3+) + H2O + Nitrous oxide  (cytosol)
   Genes: none (spontaneous)